One subsystem of SRR9219941.asm1 (Gibbons-Lab/2021_microbiome_course_data), a genome-scale metabolic model of an organism or community that the file does not name: 5 reactions and 12 genes.
The model file names no subsystems; reactions are grouped by the subsystem or pathway that their identifiers have in BiGG, VMH, KEGG or MetaCyc, so a group may be only a fragment of its pathway.

reaction | equation | compartment | EC | gene rule | PMID
2-dehydro-3-deoxy-phosphogluconate aldolase | 4 Hydroxy 2 oxoglutarate ⇌ Glyoxylate + Pyruvate | cytosol | 4.1.3.16, 4.1.3.42 | k141_265_54 or k141_30_23 | -
Glyoxylate oxidase | Glyoxylate + H2O + NAD+ → 2 H+ + NADH + Oxalate | cytosol | - | k141_199_16 | -
Glycolate oxidase | Glycolate + O2 → Glyoxylate + Hydrogen peroxide | cytosol | 1.1.3.15 | k141_184_36 or (k141_184_34 and k141_184_35) or (k141_184_34 and k141_184_35 and k141_184_36) | -
(3R)-3-Hydroxybutanoyl-CoA hydro-lyase | (R)-3-Hydroxybutyryl-CoA ⇌ Crotonoyl-CoA + H2O | cytosol | 4.2.1.55 | k141_172_143 or k141_172_144 or k141_199_18 or k141_199_24 | -
Tartronate semialdehyde reductase (NADP) | 2-Hydroxy-3-oxopropanoate + H+ + NADPH → (R)-Glycerate + NADP+ | cytosol | - | k141_105_53 or k141_27_12 | -

Genes: k141_265_54, k141_30_23, k141_199_16, k141_184_36, k141_184_34, k141_184_35, k141_172_143, k141_172_144, k141_199_18, k141_199_24, k141_105_53, k141_27_12

Subsystem: Glyoxylate and dicarboxylate metabolism